A KEGG organism pathway
Organism: Rhodovulum sp. MB263 (Prokaryotes > Bacteria > Alphaproteobacteria > Rhodovulum) (part 2 of 8)
The steps and any description are KEGG's general ones. This genome's genes are matched to them by orthology.

Reaction sequence 9
1) L-Aspartate <=> 4-Phospho-L-aspartate. ATP + L-Aspartate <=> ADP + 4-Phospho-L-aspartate (R00480, EC 2.7.2.4). Catalysed by aspartate kinase: B5V46_08515, B5V46_12685.
2) 4-Phospho-L-aspartate <=> L-Aspartate 4-semialdehyde. L-Aspartate 4-semialdehyde + Orthophosphate + NADP+ <=> 4-Phospho-L-aspartate + NADPH + H+ (R02291, EC 1.2.1.11). Catalysed by aspartate-semialdehyde dehydrogenase: B5V46_00930.
3) L-Aspartate 4-semialdehyde <=> (2S,4S)-4-Hydroxy-2,3,4,5-tetrahydrodipicolinate. L-Aspartate 4-semialdehyde + Pyruvate <=> (2S,4S)-4-Hydroxy-2,3,4,5-tetrahydrodipicolinate + H2O (R10147, EC 4.3.3.7). Catalysed by 4-hydroxy-tetrahydrodipicolinate synthase: B5V46_01185, B5V46_14790, B5V46_16795, B5V46_17005, B5V46_17010, B5V46_17070.
4) (2S,4S)-4-Hydroxy-2,3,4,5-tetrahydrodipicolinate <=> 2,3,4,5-Tetrahydrodipicolinate. 2,3,4,5-Tetrahydrodipicolinate + NAD+ + H2O <=> (2S,4S)-4-Hydroxy-2,3,4,5-tetrahydrodipicolinate + NADH + H+ (R04198, EC 1.17.1.8). Catalysed by 4-hydroxy-tetrahydrodipicolinate reductase: B5V46_01550. Alternatively: 2,3,4,5-Tetrahydrodipicolinate + NADP+ + H2O <=> (2S,4S)-4-Hydroxy-2,3,4,5-tetrahydrodipicolinate + NADPH + H+ (R04199, EC 1.17.1.8). Catalysed by 4-hydroxy-tetrahydrodipicolinate reductase: B5V46_01550.
5) 2,3,4,5-Tetrahydrodipicolinate <=> N-Succinyl-2-L-amino-6-oxoheptanedioate. Succinyl-CoA + 2,3,4,5-Tetrahydrodipicolinate + H2O <=> CoA + N-Succinyl-2-L-amino-6-oxoheptanedioate (R04365, EC 2.3.1.117). Catalysed by 2,3,4,5-tetrahydropyridine-2,6-dicarboxylate N-succinyltransferase: B5V46_03305.
6) N-Succinyl-2-L-amino-6-oxoheptanedioate <=> N-Succinyl-LL-2,6-diaminoheptanedioate. N-Succinyl-LL-2,6-diaminoheptanedioate + 2-Oxoglutarate <=> N-Succinyl-2-L-amino-6-oxoheptanedioate + L-Glutamate (R04475, EC 2.6.1.17). Catalysed by acetylornithine/N-succinyldiaminopimelate aminotransferase: B5V46_12150.
7) N-Succinyl-LL-2,6-diaminoheptanedioate <=> LL-2,6-Diaminoheptanedioate. N-Succinyl-LL-2,6-diaminoheptanedioate + H2O <=> Succinate + LL-2,6-Diaminoheptanedioate (R02734, EC 3.5.1.18). Catalysed by succinyl-diaminopimelate desuccinylase: B5V46_03320, B5V46_13915.
8) LL-2,6-Diaminoheptanedioate <=> meso-2,6-Diaminoheptanedioate (R02735, EC 5.1.1.7). Catalysed by diaminopimelate epimerase: B5V46_17625.
9) meso-2,6-Diaminoheptanedioate <=> L-Lysine. meso-2,6-Diaminoheptanedioate <=> L-Lysine + CO2 (R00451, EC 4.1.1.20). Catalysed by diaminopimelate decarboxylase: B5V46_11930.

Reaction sequence 10
1) Cob(II)yrinate a,c diamide <=> Adenosyl cobyrinate a,c diamide. 2 ATP + 2 Cob(II)yrinate a,c diamide + [Reduced NADPH---hemoprotein reductase] <=> 2 Triphosphate + 2 Adenosyl cobyrinate a,c diamide + [Oxidized NADPH---hemoprotein reductase] (R12184, EC 2.5.1.17). Catalysed by cob(I)alamin adenosyltransferase: B5V46_10825.
2) Adenosyl cobyrinate a,c diamide <=> Adenosyl cobyrinate hexaamide. Adenosyl cobyrinate a,c diamide + 4 L-Glutamine + 4 ATP + 4 H2O <=> Adenosyl cobyrinate hexaamide + 4 L-Glutamate + 4 Orthophosphate + 4 ADP (R05225, EC 6.3.5.10). Catalysed by adenosylcobyric acid synthase: B5V46_10830, B5V46_10835, B5V46_15290.
3) Adenosyl cobyrinate hexaamide <=> Adenosyl cobinamide. ATP + Adenosyl cobyrinate hexaamide + (R)-1-Aminopropan-2-ol <=> ADP + Orthophosphate + Adenosyl cobinamide (R07302, EC 6.3.1.10). Catalysed by cobalamin biosynthesis protein CobC: B5V46_03895; adenosylcobinamide-phosphate synthase: B5V46_03890.
4) Adenosyl cobinamide <=> Adenosyl cobinamide phosphate. Adenosyl cobinamide + ATP <=> Adenosyl cobinamide phosphate + ADP (R05221, EC 2.7.1.156). Catalysed by adenosylcobinamide kinase / adenosylcobinamide-phosphate guanylyltransferase: B5V46_01785. Alternatively: Adenosyl cobinamide + GTP <=> Adenosyl cobinamide phosphate + GDP (R06558, EC 2.7.1.156). Catalysed by adenosylcobinamide kinase / adenosylcobinamide-phosphate guanylyltransferase: B5V46_01785.
  Alternative to steps 3-4: Adenosyl cobyrinate hexaamide <=> Adenosyl cobinamide phosphate. Adenosyl cobyrinate hexaamide + D-1-Aminopropan-2-ol O-phosphate + ATP <=> Adenosyl cobinamide phosphate + ADP + Orthophosphate (R06529, EC 6.3.1.10). Catalysed by cobalamin biosynthesis protein CobC: B5V46_03895; adenosylcobinamide-phosphate synthase: B5V46_03890.
5) Adenosyl cobinamide phosphate <=> Adenosine-GDP-cobinamide. Adenosyl cobinamide phosphate + GTP <=> Adenosine-GDP-cobinamide + Diphosphate (R05222, EC 2.7.7.62). Catalysed by adenosylcobinamide kinase / adenosylcobinamide-phosphate guanylyltransferase: B5V46_01785.
6) New starting compound: Dimethylbenzimidazole <=> N1-(5-Phospho-alpha-D-ribosyl)-5,6-dimethylbenzimidazole. Nicotinate D-ribonucleotide + Dimethylbenzimidazole <=> Nicotinate + N1-(5-Phospho-alpha-D-ribosyl)-5,6-dimethylbenzimidazole + H+ (R04148, EC 2.4.2.21). Catalysed by nicotinate-nucleotide--dimethylbenzimidazole phosphoribosyltransferase: B5V46_06835.
7) N1-(5-Phospho-alpha-D-ribosyl)-5,6-dimethylbenzimidazole <=> alpha-Ribazole. N1-(5-Phospho-alpha-D-ribosyl)-5,6-dimethylbenzimidazole + H2O <=> alpha-Ribazole + Orthophosphate (R04594, EC 3.1.3.73). Catalysed by alpha-ribazole phosphatase: B5V46_06845.
8) Adenosine-GDP-cobinamide + alpha-Ribazole <=> Cobamide coenzyme. Cobamide coenzyme + GMP <=> Adenosine-GDP-cobinamide + alpha-Ribazole (R05223, EC 2.7.8.26). Catalysed by adenosylcobinamide-GDP ribazoletransferase: B5V46_06840.

Reaction sequence 11
1) GTP <=> 2,5-Diamino-6-(5-phospho-D-ribosylamino)pyrimidin-4(3H)-one. GTP + 4 H2O <=> Formate + 2,5-Diamino-6-(5-phospho-D-ribosylamino)pyrimidin-4(3H)-one + 2 Orthophosphate (R00425, EC 3.5.4.25). Catalysed by GTP cyclohydrolase II: B5V46_17545; 3,4-dihydroxy 2-butanone 4-phosphate synthase / GTP cyclohydrolase II: B5V46_13290.
2) 2,5-Diamino-6-(5-phospho-D-ribosylamino)pyrimidin-4(3H)-one <=> 5-Amino-6-(5'-phosphoribosylamino)uracil. 2,5-Diamino-6-(5-phospho-D-ribosylamino)pyrimidin-4(3H)-one + H2O <=> 5-Amino-6-(5'-phosphoribosylamino)uracil + Ammonia (R03459, EC 3.5.4.26). Catalysed by diaminohydroxyphosphoribosylaminopyrimidine deaminase / 5-amino-6-(5-phosphoribosylamino)uracil reductase: B5V46_13305.
3) 5-Amino-6-(5'-phosphoribosylamino)uracil <=> 5-Amino-6-(5'-phospho-D-ribitylamino)uracil. 5-Amino-6-(5'-phospho-D-ribitylamino)uracil + NADP+ <=> 5-Amino-6-(5'-phosphoribosylamino)uracil + NADPH + H+ (R03458, EC 1.1.1.193). Catalysed by diaminohydroxyphosphoribosylaminopyrimidine deaminase / 5-amino-6-(5-phosphoribosylamino)uracil reductase: B5V46_13305.
4) 5-Amino-6-(5'-phospho-D-ribitylamino)uracil <=> 5-Amino-6-(1-D-ribitylamino)uracil. 5-Amino-6-(5'-phospho-D-ribitylamino)uracil + H2O <=> 5-Amino-6-(1-D-ribitylamino)uracil + Orthophosphate (R07280, EC 3.1.3.104). Catalysed by FMN hydrolase / 5-amino-6-(5-phospho-D-ribitylamino)uracil phosphatase: B5V46_08130.
5) New starting compound: D-Ribulose 5-phosphate <=> L-3,4-Dihydroxybutan-2-one 4-phosphate. D-Ribulose 5-phosphate <=> L-3,4-Dihydroxybutan-2-one 4-phosphate + Formate (R07281, EC 4.1.99.12). Catalysed by 3,4-dihydroxy 2-butanone 4-phosphate synthase / GTP cyclohydrolase II: B5V46_13290.
6) 5-Amino-6-(1-D-ribitylamino)uracil + L-3,4-Dihydroxybutan-2-one 4-phosphate <=> 6,7-Dimethyl-8-(D-ribityl)lumazine. 5-Amino-6-(1-D-ribitylamino)uracil + L-3,4-Dihydroxybutan-2-one 4-phosphate <=> 6,7-Dimethyl-8-(D-ribityl)lumazine + 2 H2O + Orthophosphate (R04457, EC 2.5.1.78). Catalysed by 6,7-dimethyl-8-ribityllumazine synthase: B5V46_13285.
7) 6,7-Dimethyl-8-(D-ribityl)lumazine <=> Riboflavin. 2 6,7-Dimethyl-8-(D-ribityl)lumazine <=> Riboflavin + 5-Amino-6-(1-D-ribitylamino)uracil (R00066, EC 2.5.1.9). Catalysed by riboflavin synthase: B5V46_13295.
8) Riboflavin <=> FMN. ATP + Riboflavin <=> ADP + FMN (R00549, EC 2.7.1.26). Catalysed by riboflavin kinase / FMN adenylyltransferase: B5V46_02945.
9) FMN <=> FAD. ATP + FMN <=> Diphosphate + FAD (R00161, EC 2.7.7.2). Catalysed by riboflavin kinase / FMN adenylyltransferase: B5V46_02945.

Reaction sequence 12
1) D-Glyceraldehyde 3-phosphate + Pyruvate <=> 1-Deoxy-D-xylulose 5-phosphate. Pyruvate + D-Glyceraldehyde 3-phosphate <=> 1-Deoxy-D-xylulose 5-phosphate + CO2 (R05636, EC 2.2.1.7). Catalysed by 1-deoxy-D-xylulose-5-phosphate synthase: B5V46_00795, B5V46_17440.
2) 1-Deoxy-D-xylulose 5-phosphate <=> 2-C-Methyl-D-erythritol 4-phosphate. 2-C-Methyl-D-erythritol 4-phosphate + NADP+ <=> 1-Deoxy-D-xylulose 5-phosphate + NADPH + H+ (R05688, EC 1.1.1.267). Catalysed by 1-deoxy-D-xylulose-5-phosphate reductoisomerase: B5V46_09610.
3) 2-C-Methyl-D-erythritol 4-phosphate <=> 4-(Cytidine 5'-diphospho)-2-C-methyl-D-erythritol. 2-C-Methyl-D-erythritol 4-phosphate + CTP <=> 4-(Cytidine 5'-diphospho)-2-C-methyl-D-erythritol + Diphosphate (R05633, EC 2.7.7.60). Catalysed by 2-C-methyl-D-erythritol 4-phosphate cytidylyltransferase / 2-C-methyl-D-erythritol 2,4-cyclodiphosphate synthase: B5V46_09840.
4) 4-(Cytidine 5'-diphospho)-2-C-methyl-D-erythritol <=> 2-Phospho-4-(cytidine 5'-diphospho)-2-C-methyl-D-erythritol. 4-(Cytidine 5'-diphospho)-2-C-methyl-D-erythritol + ATP <=> 2-Phospho-4-(cytidine 5'-diphospho)-2-C-methyl-D-erythritol + ADP (R05634, EC 2.7.1.148). Catalysed by 4-diphosphocytidyl-2-C-methyl-D-erythritol kinase: B5V46_12015.
5) 2-Phospho-4-(cytidine 5'-diphospho)-2-C-methyl-D-erythritol <=> 2-C-Methyl-D-erythritol 2,4-cyclodiphosphate. 2-Phospho-4-(cytidine 5'-diphospho)-2-C-methyl-D-erythritol <=> 2-C-Methyl-D-erythritol 2,4-cyclodiphosphate + CMP (R05637, EC 4.6.1.12). Catalysed by 2-C-methyl-D-erythritol 4-phosphate cytidylyltransferase / 2-C-methyl-D-erythritol 2,4-cyclodiphosphate synthase: B5V46_09840.
6) 2-C-Methyl-D-erythritol 2,4-cyclodiphosphate <=> 1-Hydroxy-2-methyl-2-butenyl 4-diphosphate. 2-C-Methyl-D-erythritol 2,4-cyclodiphosphate + 2 Reduced ferredoxin <=> 1-Hydroxy-2-methyl-2-butenyl 4-diphosphate + H2O + 2 Oxidized ferredoxin (R08689, EC 1.17.7.1). Catalysed by (E)-4-hydroxy-3-methylbut-2-enyl-diphosphate synthase: B5V46_05465. Alternatively: 1-Hydroxy-2-methyl-2-butenyl 4-diphosphate + H2O + Oxidized flavodoxin <=> 2-C-Methyl-D-erythritol 2,4-cyclodiphosphate + Reduced flavodoxin (R10859, EC 1.17.7.3). Catalysed by (E)-4-hydroxy-3-methylbut-2-enyl-diphosphate synthase: B5V46_05465.
7) 1-Hydroxy-2-methyl-2-butenyl 4-diphosphate <=> Isopentenyl diphosphate. 1-Hydroxy-2-methyl-2-butenyl 4-diphosphate + 2 Reduced ferredoxin + 2 H+ <=> Isopentenyl diphosphate + 2 Oxidized ferredoxin + H2O (R05884, EC 1.17.7.4). Catalysed by 4-hydroxy-3-methylbut-2-en-1-yl diphosphate reductase: B5V46_01335.
8) Isopentenyl diphosphate <=> Dimethylallyl diphosphate (R01123, EC 5.3.3.2). Catalysed by isopentenyl-diphosphate Delta-isomerase: B5V46_02420.

Reaction sequence 13
1) Phosphoenolpyruvate + D-Erythrose 4-phosphate <=> 2-Dehydro-3-deoxy-D-arabino-heptonate 7-phosphate. Phosphoenolpyruvate + D-Erythrose 4-phosphate + H2O <=> 2-Dehydro-3-deoxy-D-arabino-heptonate 7-phosphate + Orthophosphate (R01826, EC 2.5.1.54). Catalysed by 3-deoxy-7-phosphoheptulonate synthase: B5V46_09385.
2) 2-Dehydro-3-deoxy-D-arabino-heptonate 7-phosphate <=> 3-Dehydroquinate. 2-Dehydro-3-deoxy-D-arabino-heptonate 7-phosphate <=> 3-Dehydroquinate + Orthophosphate (R03083, EC 4.2.3.4). Catalysed by 3-dehydroquinate synthase: B5V46_09170.
3) 3-Dehydroquinate <=> 3-Dehydroshikimate. 3-Dehydroquinate <=> 3-Dehydroshikimate + H2O (R03084, EC 4.2.1.10). Catalysed by 3-dehydroquinate dehydratase II: B5V46_11745.
4) 3-Dehydroshikimate <=> Shikimate. Shikimate + NADP+ <=> 3-Dehydroshikimate + NADPH + H+ (R02413, EC 1.1.1.25). Catalysed by shikimate dehydrogenase: B5V46_00385.
5) Shikimate <=> Shikimate 3-phosphate. ATP + Shikimate <=> ADP + Shikimate 3-phosphate (R02412, EC 2.7.1.71). Catalysed by shikimate kinase: B5V46_09165.
6) Shikimate 3-phosphate <=> 5-O-(1-Carboxyvinyl)-3-phosphoshikimate. Phosphoenolpyruvate + Shikimate 3-phosphate <=> Orthophosphate + 5-O-(1-Carboxyvinyl)-3-phosphoshikimate (R03460, EC 2.5.1.19). Catalysed by 3-phosphoshikimate 1-carboxyvinyltransferase: B5V46_13405.
7) 5-O-(1-Carboxyvinyl)-3-phosphoshikimate <=> Chorismate. 5-O-(1-Carboxyvinyl)-3-phosphoshikimate <=> Chorismate + Orthophosphate (R01714, EC 4.2.3.5). Catalysed by chorismate synthase: B5V46_17575.

Reaction sequence 14
1) D-Fructose 6-phosphate <=> D-Glucosamine 6-phosphate. L-Glutamine + D-Fructose 6-phosphate <=> L-Glutamate + D-Glucosamine 6-phosphate (R00768, EC 2.6.1.16). Catalysed by glutamine---fructose-6-phosphate transaminase (isomerizing): B5V46_12340.
2) D-Glucosamine 6-phosphate <=> alpha-D-Glucosamine 1-phosphate. alpha-D-Glucosamine 1-phosphate <=> D-Glucosamine 6-phosphate (R02060, EC 5.4.2.10). Catalysed by phosphoglucosamine mutase: B5V46_04035.
3) alpha-D-Glucosamine 1-phosphate <=> N-Acetyl-alpha-D-glucosamine 1-phosphate. Acetyl-CoA + alpha-D-Glucosamine 1-phosphate <=> CoA + N-Acetyl-alpha-D-glucosamine 1-phosphate (R05332, EC 2.3.1.157). Catalysed by bifunctional UDP-N-acetylglucosamine pyrophosphorylase / glucosamine-1-phosphate N-acetyltransferase: B5V46_12335.
4) N-Acetyl-alpha-D-glucosamine 1-phosphate <=> UDP-N-acetyl-alpha-D-glucosamine. UTP + N-Acetyl-alpha-D-glucosamine 1-phosphate <=> Diphosphate + UDP-N-acetyl-alpha-D-glucosamine (R00416, EC 2.7.7.23). Catalysed by bifunctional UDP-N-acetylglucosamine pyrophosphorylase / glucosamine-1-phosphate N-acetyltransferase: B5V46_12335.
5) UDP-N-acetyl-alpha-D-glucosamine <=> UDP-N-acetyl-3-(1-carboxyvinyl)-D-glucosamine. Phosphoenolpyruvate + UDP-N-acetyl-alpha-D-glucosamine <=> UDP-N-acetyl-3-(1-carboxyvinyl)-D-glucosamine + Orthophosphate (R00660, EC 2.5.1.7). Catalysed by UDP-N-acetylglucosamine 1-carboxyvinyltransferase: B5V46_17980.
6) UDP-N-acetyl-3-(1-carboxyvinyl)-D-glucosamine <=> UDP-N-acetylmuramate. UDP-N-acetylmuramate + NAD+ <=> UDP-N-acetyl-3-(1-carboxyvinyl)-D-glucosamine + NADH + H+ (R03191, EC 1.3.1.98). Catalysed by UDP-N-acetylmuramate dehydrogenase: B5V46_05700. Alternatively: UDP-N-acetylmuramate + NADP+ <=> UDP-N-acetyl-3-(1-carboxyvinyl)-D-glucosamine + NADPH + H+ (R03192, EC 1.3.1.98). Catalysed by UDP-N-acetylmuramate dehydrogenase: B5V46_05700.

Reaction sequence 15 (genes listed for only part of it)
1) Oxaloacetate + Propanoyl-CoA <=> 2-Methylcitrate. 2-Methylcitrate + CoA <=> Propanoyl-CoA + Oxaloacetate + H2O (R00931, EC 2.3.3.5). Catalysed by 2-methylcitrate synthase: B5V46_03100.
2) 2-Methylcitrate <=> 2-Methyl-trans-aconitate. Reaction R11263. No gene is listed for this step.
3) 2-Methyl-trans-aconitate <=> (Z)-But-2-ene-1,2,3-tricarboxylate. Reaction R11264. No gene is listed for this step.
  Alternative to steps 2-3: 2-Methylcitrate <=> (Z)-But-2-ene-1,2,3-tricarboxylate. 2-Methylcitrate <=> (Z)-But-2-ene-1,2,3-tricarboxylate + H2O (R04424, EC 4.2.1.79). Catalysed by 2-methylcitrate dehydratase: B5V46_03105.
4) (Z)-But-2-ene-1,2,3-tricarboxylate <=> (2S,3R)-3-Hydroxybutane-1,2,3-tricarboxylate. (2S,3R)-3-Hydroxybutane-1,2,3-tricarboxylate <=> (Z)-But-2-ene-1,2,3-tricarboxylate + H2O (R04425, EC 4.2.1.99). Catalysed by aconitate hydratase A / 2-methylisocitrate dehydratase: B5V46_05600.
5) (2S,3R)-3-Hydroxybutane-1,2,3-tricarboxylate <=> Succinate. (2S,3R)-3-Hydroxybutane-1,2,3-tricarboxylate <=> Pyruvate + Succinate (R00409, EC 4.1.3.30). Catalysed by methylisocitrate lyase: B5V46_03095.
6) Succinate <=> Fumarate. Reaction R02164 (B5V46_04510, B5V46_04525, B5V46_04500, B5V46_04505), as in step 8 of reaction sequence 4.
7) Fumarate <=> (S)-Malate. Reaction R01082 (B5V46_14150), as in step 9 of reaction sequence 4.
8) (S)-Malate <=> Oxaloacetate. Reaction R00342 (B5V46_04460), as in step 10 of reaction sequence 4.

Reaction sequence 16
1) Chorismate <=> Anthranilate. Chorismate + Ammonia <=> Anthranilate + Pyruvate + H2O (R00985, EC 4.1.3.27). Catalysed by anthranilate synthase component I: B5V46_11350; anthranilate synthase component II: B5V46_07535. Alternatively: Chorismate + L-Glutamine <=> Anthranilate + Pyruvate + L-Glutamate (R00986, EC 4.1.3.27). Catalysed by anthranilate synthase component I: B5V46_11350; anthranilate synthase component II: B5V46_07535.
2) Anthranilate <=> N-(5-Phospho-D-ribosyl)anthranilate. N-(5-Phospho-D-ribosyl)anthranilate + Diphosphate <=> Anthranilate + 5-Phospho-alpha-D-ribose 1-diphosphate (R01073, EC 2.4.2.18). Catalysed by anthranilate phosphoribosyltransferase: B5V46_07530.
3) N-(5-Phospho-D-ribosyl)anthranilate <=> 1-(2-Carboxyphenylamino)-1-deoxy-D-ribulose 5-phosphate (R03509, EC 5.3.1.24). Catalysed by phosphoribosylanthranilate isomerase: B5V46_13370.
4) 1-(2-Carboxyphenylamino)-1-deoxy-D-ribulose 5-phosphate <=> Indoleglycerol phosphate. 1-(2-Carboxyphenylamino)-1-deoxy-D-ribulose 5-phosphate <=> Indoleglycerol phosphate + CO2 + H2O (R03508, EC 4.1.1.48). Catalysed by indole-3-glycerol phosphate synthase: B5V46_07525.
5) Indoleglycerol phosphate <=> L-Tryptophan. L-Serine + Indoleglycerol phosphate <=> L-Tryptophan + D-Glyceraldehyde 3-phosphate + H2O (R02722, EC 4.2.1.20). Catalysed by tryptophan synthase alpha chain: B5V46_11755; tryptophan synthase beta chain: B5V46_13360; tryptophan synthase beta chain: B5V46_00255.

Reaction sequence 17
1) L-Glutamate <=> N-Acetyl-L-glutamate. Acetyl-CoA + L-Glutamate <=> CoA + N-Acetyl-L-glutamate (R00259, EC 2.3.1.1). Catalysed by glutamate N-acetyltransferase / amino-acid N-acetyltransferase: B5V46_00615.
2) N-Acetyl-L-glutamate <=> N-Acetyl-L-glutamate 5-phosphate. ATP + N-Acetyl-L-glutamate <=> ADP + N-Acetyl-L-glutamate 5-phosphate (R02649, EC 2.7.2.8). Catalysed by acetylglutamate kinase: B5V46_16035.
3) N-Acetyl-L-glutamate 5-phosphate <=> N-Acetyl-L-glutamate 5-semialdehyde. N-Acetyl-L-glutamate 5-semialdehyde + Orthophosphate + NADP+ <=> N-Acetyl-L-glutamate 5-phosphate + NADPH + H+ (R03443, EC 1.2.1.38). Catalysed by N-acetyl-gamma-glutamyl-phosphate reductase: B5V46_07455.
4) N-Acetyl-L-glutamate 5-semialdehyde <=> N-Acetylornithine. N-Acetylornithine + 2-Oxoglutarate <=> N-Acetyl-L-glutamate 5-semialdehyde + L-Glutamate (R02283, EC 2.6.1.11). Catalysed by acetylornithine/N-succinyldiaminopimelate aminotransferase: B5V46_12150.
5) N-Acetylornithine <=> L-Ornithine. N-Acetylornithine + H2O <=> Acetate + L-Ornithine (R00669, EC 3.5.1.16). Catalysed by acetylornithine deacetylase: B5V46_06370, B5V46_09460. Alternatively: N-Acetylornithine + L-Glutamate <=> L-Ornithine + N-Acetyl-L-glutamate (R02282, EC 2.3.1.35). Catalysed by glutamate N-acetyltransferase / amino-acid N-acetyltransferase: B5V46_00615.

Reaction sequence 18
1) Uracil <=> 5,6-Dihydrouracil. 5,6-Dihydrouracil + NAD+ <=> Uracil + NADH + H+ (R00977, EC 1.3.1.1). Catalysed by dihydropyrimidine dehydrogenase (NAD+) subunit PreT: B5V46_05220; dihydropyrimidine dehydrogenase (NAD+) subunit PreA: B5V46_05230.
2) 5,6-Dihydrouracil <=> 3-Ureidopropionate. 5,6-Dihydrouracil + H2O <=> 3-Ureidopropionate (R02269, EC 3.5.2.2). Catalysed by dihydropyrimidinase: B5V46_05260, B5V46_17045.
3) 3-Ureidopropionate <=> beta-Alanine. 3-Ureidopropionate + H2O <=> beta-Alanine + CO2 + Ammonia (R00905, EC 3.5.1.6). Catalysed by beta-ureidopropionase / N-carbamoyl-L-amino-acid hydrolase: B5V46_00845, B5V46_05250.
4) New starting compound: Thymine <=> (R)-5,6-Dihydrothymine. (R)-5,6-Dihydrothymine + NAD+ <=> Thymine + NADH + H+ (R11026, EC 1.3.1.1). Catalysed by dihydropyrimidine dehydrogenase (NAD+) subunit PreT: B5V46_05220; dihydropyrimidine dehydrogenase (NAD+) subunit PreA: B5V46_05230.
5) (R)-5,6-Dihydrothymine <=> (R)-3-Ureidoisobutyrate. (R)-5,6-Dihydrothymine + H2O <=> (R)-3-Ureidoisobutyrate (R03055, EC 3.5.2.2). Catalysed by dihydropyrimidinase: B5V46_05260, B5V46_17045.
6) (R)-3-Ureidoisobutyrate <=> (R)-3-Amino-2-methylpropanoate. (R)-3-Ureidoisobutyrate + H2O <=> (R)-3-Amino-2-methylpropanoate + CO2 + Ammonia (R04666, EC 3.5.1.6). Catalysed by beta-ureidopropionase / N-carbamoyl-L-amino-acid hydrolase: B5V46_00845, B5V46_05250.

Reaction sequence 19 (genes listed for only part of it)
1) Geranylgeranyl diphosphate <=> Prephytoene diphosphate. 2 Geranylgeranyl diphosphate <=> Diphosphate + Prephytoene diphosphate (R02065, EC 2.5.1.32). Catalysed by 15-cis-phytoene synthase: B5V46_02545, B5V46_06695.
2) Prephytoene diphosphate <=> 15-cis-Phytoene. Prephytoene diphosphate <=> Diphosphate + 15-cis-Phytoene (R04218, EC 2.5.1.32). Catalysed by 15-cis-phytoene synthase: B5V46_02545, B5V46_06695.
3) 15-cis-Phytoene <=> 15,9'-dicis-Phytofluene. Reaction R09653. No gene is listed for this step.
4) 15,9'-dicis-Phytofluene <=> 9,15,9'-tricis-zeta-Carotene. Reaction R09654. No gene is listed for this step.
5) 9,15,9'-tricis-zeta-Carotene <=> 9,9'-dicis-zeta-Carotene. Reaction R09655. No gene is listed for this step.
6) 9,9'-dicis-zeta-Carotene <=> 7,9,9'-tricis-Neurosporene. Reaction R09656. No gene is listed for this step.
7) 7,9,9'-tricis-Neurosporene <=> 7,9,7',9'-tetracis-Lycopene. Reaction R09658. No gene is listed for this step.
8) 7,9,7',9'-tetracis-Lycopene <=> Lycopene. Reaction R07512. No gene is listed for this step.
9) From the product of step 2: 15-cis-Phytoene <=> all-trans-Phytofluene. 15-cis-Phytoene + Acceptor <=> all-trans-Phytofluene + Reduced acceptor (R09692, EC 1.3.99.28, 1.3.99.29, 1.3.99.31). Catalysed by phytoene desaturase: B5V46_02540.
10) all-trans-Phytofluene <=> all-trans-zeta-Carotene. all-trans-Phytofluene + Acceptor <=> all-trans-zeta-Carotene + Reduced acceptor (R04787, EC 1.3.99.28, 1.3.99.29, 1.3.99.31). Catalysed by phytoene desaturase: B5V46_02540.
11) all-trans-zeta-Carotene <=> all-trans-Neurosporene. all-trans-zeta-Carotene + Reduced acceptor + Oxygen <=> all-trans-Neurosporene + 2 H2O + Acceptor (R04798, EC 1.3.99.26, 1.3.99.28, 1.3.99.31). Catalysed by phytoene desaturase: B5V46_02540.
12) all-trans-Neurosporene <=> Lycopene. all-trans-Neurosporene + Reduced acceptor + Oxygen <=> Lycopene + Acceptor + 2 H2O (R04800, EC 1.3.99.26, 1.3.99.31). Catalysed by phytoene desaturase: B5V46_02540.

Reaction sequence 20 (genes listed for only part of it)
1) AMP <=> IMP. Reaction R00181. No gene is listed for this step.
2) IMP <=> Inosine. IMP + H2O <=> Inosine + Orthophosphate (R01126, EC 3.1.3.5). Catalysed by 5'/3'-nucleotidase: B5V46_06125; 5'-nucleotidase / UDP-sugar diphosphatase: B5V46_10725.
3) From the substrate of step 1: AMP <=> Adenosine. AMP + H2O <=> Adenosine + Orthophosphate (R00183, EC 3.1.3.5). Catalysed by 5'/3'-nucleotidase: B5V46_06125; 5'-nucleotidase / UDP-sugar diphosphatase: B5V46_10725.
4) Adenosine <=> Inosine. Adenosine + H2O <=> Inosine + Ammonia (R01560, EC 3.5.4.4). Catalysed by adenosine deaminase: B5V46_12580; purine-nucleoside/S-methyl-5'-thioadenosine phosphorylase / adenosine deaminase: B5V46_05920.
5) Inosine <=> Hypoxanthine. Inosine + Orthophosphate <=> Hypoxanthine + alpha-D-Ribose 1-phosphate (R01863, EC 2.4.2.1). Catalysed by purine-nucleoside phosphorylase: B5V46_04540; purine-nucleoside/S-methyl-5'-thioadenosine phosphorylase / adenosine deaminase: B5V46_05920.
6) Hypoxanthine <=> Xanthine. Hypoxanthine + NAD+ + H2O <=> Xanthine + NADH + H+ (R01768, EC 1.17.1.4). Catalysed by xanthine dehydrogenase small subunit: B5V46_03385; xanthine dehydrogenase large subunit: B5V46_03380.
7) Xanthine <=> Urate. Xanthine + NAD+ + H2O <=> Urate + NADH + H+ (R02103, EC 1.17.1.4). Catalysed by xanthine dehydrogenase small subunit: B5V46_03385; xanthine dehydrogenase large subunit: B5V46_03380.

Reaction sequence 21
1) Lycopene <=> 1-Hydroxy-1,2-dihydrolycopene. Lycopene + H2O <=> 1-Hydroxy-1,2-dihydrolycopene (R07519, EC 4.2.1.131). Catalysed by carotenoid 1,2-hydratase: B5V46_17510.
2) 1-Hydroxy-1,2-dihydrolycopene <=> 3,4-Dehydrorhodopin. 1-Hydroxy-1,2-dihydrolycopene + Acceptor <=> 3,4-Dehydrorhodopin + Reduced acceptor (R07520, EC 1.3.99.27). Catalysed by 1-hydroxycarotenoid 3,4-desaturase: B5V46_17505.
3) 3,4-Dehydrorhodopin <=> Anhydrorhodovibrin. 3,4-Dehydrorhodopin + S-Adenosyl-L-methionine <=> Anhydrorhodovibrin + S-Adenosyl-L-homocysteine (R07521, EC 2.1.1.210). Catalysed by demethylspheroidene O-methyltransferase: B5V46_17495.
4) Anhydrorhodovibrin <=> Rhodovibrin. Anhydrorhodovibrin + H2O <=> Rhodovibrin (R07522, EC 4.2.1.131). Catalysed by carotenoid 1,2-hydratase: B5V46_17510.
5) Rhodovibrin <=> Hydroxyspirilloxanthin (R07523, EC 1.3.99.27). Catalysed by 1-hydroxycarotenoid 3,4-desaturase: B5V46_17505.
6) Hydroxyspirilloxanthin <=> Spirilloxanthin. Hydroxyspirilloxanthin + S-Adenosyl-L-methionine <=> Spirilloxanthin + S-Adenosyl-L-homocysteine (R07524, EC 2.1.1.210). Catalysed by demethylspheroidene O-methyltransferase: B5V46_17495.

Reaction sequence 22
1) UMP <=> UDP. ATP + UMP <=> ADP + UDP (R00158, EC 2.7.4.22). Catalysed by uridylate kinase: B5V46_09630.
2) UDP <=> UTP. ATP + UDP <=> ADP + UTP (R00156, EC 2.7.4.6). Catalysed by nucleoside-diphosphate kinase: B5V46_11385.
3) UTP <=> CTP. ATP + UTP + Ammonia <=> ADP + Orthophosphate + CTP (R00571, EC 6.3.4.2). Catalysed by CTP synthase: B5V46_15760. Alternatively: ATP + UTP + L-Glutamine + H2O <=> ADP + Orthophosphate + CTP + L-Glutamate (R00573, EC 6.3.4.2). Catalysed by CTP synthase: B5V46_15760.
4) CTP <=> CDP. ATP + CDP <=> ADP + CTP (R00570, EC 2.7.4.6). Catalysed by nucleoside-diphosphate kinase: B5V46_11385.

Reaction sequence 23
1) L-Aspartate <=> 4-Phospho-L-aspartate. Reaction R00480 (B5V46_08515, B5V46_12685), as in step 1 of reaction sequence 9.
2) 4-Phospho-L-aspartate <=> L-Aspartate 4-semialdehyde. Reaction R02291 (B5V46_00930), as in step 2 of reaction sequence 9.
3) L-Aspartate 4-semialdehyde <=> L-2,4-Diaminobutanoate. L-Glutamate + L-Aspartate 4-semialdehyde <=> 2-Oxoglutarate + L-2,4-Diaminobutanoate (R06977, EC 2.6.1.76). Catalysed by diaminobutyrate-2-oxoglutarate transaminase: B5V46_12675; L-2,4-diaminobutyrate transaminase: B5V46_09450.
4) L-2,4-Diaminobutanoate <=> N(gamma)-Acetyldiaminobutyrate. L-2,4-Diaminobutanoate + Acetyl-CoA <=> N(gamma)-Acetyldiaminobutyrate + CoA (R06978, EC 2.3.1.178). Catalysed by L-2,4-diaminobutyric acid acetyltransferase: B5V46_12670.
5) N(gamma)-Acetyldiaminobutyrate <=> Ectoine. N(gamma)-Acetyldiaminobutyrate <=> H2O + Ectoine (R06979, EC 4.2.1.108). Catalysed by L-ectoine synthase: B5V46_12680.

Reaction sequence 24
1) L-Histidine <=> Urocanate. L-Histidine <=> Urocanate + Ammonia (R01168, EC 4.3.1.3). Catalysed by histidine ammonia-lyase: B5V46_12430.
2) Urocanate <=> 4-Imidazolone-5-propanoate. 4-Imidazolone-5-propanoate <=> Urocanate + H2O (R02914, EC 4.2.1.49). Catalysed by urocanate hydratase: B5V46_12450.
3) 4-Imidazolone-5-propanoate <=> N-Formimino-L-glutamate. 4-Imidazolone-5-propanoate + H2O <=> N-Formimino-L-glutamate (R02288, EC 3.5.2.7). Catalysed by imidazolonepropionase: B5V46_12425.
4) N-Formimino-L-glutamate <=> N-Formyl-L-glutamate. N-Formimino-L-glutamate + H2O <=> N-Formyl-L-glutamate + Ammonia (R02286, EC 3.5.3.13). Catalysed by formimidoylglutamate deiminase: B5V46_12420.
5) N-Formyl-L-glutamate <=> L-Glutamate. N-Formyl-L-glutamate + H2O <=> Formate + L-Glutamate (R00525, EC 3.5.1.68). Catalysed by N-formylglutamate deformylase: B5V46_12435.

Reaction sequence 25
1) Pantothenate <=> D-4'-Phosphopantothenate. ATP + Pantothenate <=> ADP + D-4'-Phosphopantothenate (R03018, EC 2.7.1.33). Catalysed by type III pantothenate kinase: B5V46_06250.
2) D-4'-Phosphopantothenate <=> (R)-4'-Phosphopantothenoyl-L-cysteine. CTP + D-4'-Phosphopantothenate + L-Cysteine <=> CMP + Diphosphate + (R)-4'-Phosphopantothenoyl-L-cysteine (R04231, EC 6.3.2.5). Catalysed by phosphopantothenoylcysteine decarboxylase / phosphopantothenate---cysteine ligase: B5V46_04710.
3) (R)-4'-Phosphopantothenoyl-L-cysteine <=> Pantetheine 4'-phosphate. (R)-4'-Phosphopantothenoyl-L-cysteine <=> Pantetheine 4'-phosphate + CO2 (R03269, EC 4.1.1.36). Catalysed by phosphopantothenoylcysteine decarboxylase / phosphopantothenate---cysteine ligase: B5V46_04710.
4) Pantetheine 4'-phosphate <=> Dephospho-CoA. ATP + Pantetheine 4'-phosphate <=> Diphosphate + Dephospho-CoA (R03035, EC 2.7.7.3). Catalysed by pantetheine-phosphate adenylyltransferase: B5V46_07400.
5) Dephospho-CoA <=> CoA. ATP + Dephospho-CoA <=> ADP + CoA (R00130, EC 2.7.1.24). Catalysed by dephospho-CoA kinase: B5V46_00380.

Reaction sequence 26
1) GTP <=> (8S)-3',8-Cyclo-7,8-dihydroguanosine 5'-triphosphate. GTP + S-Adenosyl-L-methionine + Reduced acceptor <=> (8S)-3',8-Cyclo-7,8-dihydroguanosine 5'-triphosphate + 5'-Deoxyadenosine + L-Methionine + Acceptor (R09394, EC 4.1.99.22). Catalysed by GTP 3',8-cyclase: B5V46_09440.
2) (8S)-3',8-Cyclo-7,8-dihydroguanosine 5'-triphosphate <=> Precursor Z. (8S)-3',8-Cyclo-7,8-dihydroguanosine 5'-triphosphate + H2O <=> Precursor Z + Diphosphate (R11372, EC 4.6.1.17). Catalysed by cyclic pyranopterin monophosphate synthase: B5V46_07520.
3) Precursor Z <=> Molybdopterin. Precursor Z + 2 Thiocarboxy-[sulfur-carrier protein] <=> Molybdopterin + 2 Sulfur-carrier protein (R09395, EC 2.8.1.12). Catalysed by molybdopterin synthase catalytic subunit: B5V46_16395.
4) Molybdopterin <=> Adenylated molybdopterin. ATP + Molybdopterin <=> Diphosphate + Adenylated molybdopterin (R09726, EC 2.7.7.75). Catalysed by molybdopterin adenylyltransferase: B5V46_12105.
5) Adenylated molybdopterin <=> Molybdoenzyme molybdenum cofactor. Adenylated molybdopterin + Molybdate <=> Molybdoenzyme molybdenum cofactor + AMP + H2O (R09735, EC 2.10.1.1). Catalysed by molybdopterin molybdotransferase: B5V46_07515.

Reaction sequence 27
1) IMP <=> N6-(1,2-Dicarboxyethyl)-AMP. GTP + IMP + L-Aspartate <=> GDP + Orthophosphate + N6-(1,2-Dicarboxyethyl)-AMP (R01135, EC 6.3.4.4). Catalysed by adenylosuccinate synthase: B5V46_15740.
2) N6-(1,2-Dicarboxyethyl)-AMP <=> AMP. N6-(1,2-Dicarboxyethyl)-AMP <=> Fumarate + AMP (R01083, EC 4.3.2.2). Catalysed by adenylosuccinate lyase: B5V46_05620.
3) AMP <=> ADP. ATP + AMP <=> 2 ADP (R00127, EC 2.7.4.3). Catalysed by adenylate kinase: B5V46_16135.
4) ADP <=> ATP. ATP + NDP <=> ADP + Nucleoside triphosphate (R00331, EC 2.7.4.6). Catalysed by nucleoside-diphosphate kinase: B5V46_11385.

Reaction sequence 28
1) Tetrahydrofolate <=> 5,10-Methylenetetrahydrofolate. 5,10-Methylenetetrahydrofolate + Glycine + H2O <=> Tetrahydrofolate + L-Serine (R00945, EC 2.1.2.1). Catalysed by glycine hydroxymethyltransferase: glyA (B5V46_12620).
2) 5,10-Methylenetetrahydrofolate <=> 5,10-Methenyltetrahydrofolate. 5,10-Methylenetetrahydrofolate + NADP+ <=> 5,10-Methenyltetrahydrofolate + NADPH (R01220, EC 1.5.1.5). Catalysed by methylenetetrahydrofolate dehydrogenase (NADP+) / methenyltetrahydrofolate cyclohydrolase: B5V46_04895.

This pathway is Metabolic pathways - Rhodovulum sp. MB263.
KEGG pathway rhm01100
